Lactobacillus ghanensis DSM 18630 (Tjmoutinho/Lactobacillus): genome-scale metabolic model of Liquorilactobacillus ghanensis DSM 18630
File 1423750.3.xml in the GitHub repository Tjmoutinho/Lactobacillus.

The model has 1150 reactions, 1216 metabolites and 635 genes. Metabolites by compartment: cytosol 1125, extracellular 91.
The model file names no subsystems; reactions are grouped by the subsystem or pathway that their identifiers have in BiGG, VMH, KEGG or MetaCyc, so a group may be only a fragment of its pathway.

Subsystems (reactions, genes):
- Reactions with no subsystem: 300, 231
- Transport: 96, 97
- Exchange and demand reactions: 92, 0
- Purine metabolism: 49, 40
- Pyrimidine metabolism: 44, 37
- Arginine and proline metabolism: 25, 24
- Glycolysis / Gluconeogenesis: 21, 40
- Galactose metabolism: 19, 14
- Glycine, serine and threonine metabolism: 19, 29
- Fatty acid biosynthesis: 19, 7
- Porphyrin and chlorophyll metabolism: 15, 3
- Pentose and glucuronate interconversions: 15, 19
- Histidine metabolism: 15, 15
- Amino sugar and nucleotide sugar metabolism: 15, 15
- Cysteine and methionine metabolism: 15, 19
- Phenylalanine, tyrosine and tryptophan biosynthesis: 15, 13
- Pentose phosphate pathway: 15, 19
- Pantothenate and CoA biosynthesis: 13, 8
- Alanine, aspartate and glutamate metabolism: 13, 19
- Ubiquinone and other terpenoid-quinone biosynthesis: 12, 11
- One carbon pool by folate: 11, 7
- Pyruvate metabolism: 11, 19
- Starch and sucrose metabolism: 9, 14
- Glycerophospholipid metabolism: 9, 8
- Fructose and mannose metabolism: 9, 10
- Terpenoid backbone biosynthesis: 9, 10
- Folate biosynthesis: 8, 3
- Citrate cycle (TCA cycle): 8, 6
- Propanoate metabolism: 8, 15
- Riboflavin metabolism: 8, 5
- Nicotinate and nicotinamide metabolism: 8, 8
- Peptidoglycan biosynthesis: 7, 6
- Streptomycin biosynthesis: 7, 7
- Fatty acid elongation: 7, 1
- Lysine biosynthesis: 7, 4
- Vitamin B6 metabolism: 7, 7
- Valine, leucine and isoleucine biosynthesis: 7, 7
- Glyoxylate and dicarboxylate metabolism: 7, 7
- Naphthalene degradation: 7, 4
- Primary bile acid biosynthesis: 6, 3
- Anthocyanin biosynthesis: 6, 1
- Sphingolipid metabolism: 5, 10
- Valine, leucine and isoleucine degradation: 5, 3
- Thiamine metabolism: 5, 4
- Atrazine degradation: 4, 2
- Geraniol degradation: 4, 2
- Retinol metabolism: 4, 4
- Carbon fixation in photosynthetic organisms: 4, 4
- Butanoate metabolism: 4, 4
- Glutathione metabolism: 4, 5
- Benzoate degradation: 3, 2
- Methane metabolism: 3, 5
- alpha-Linolenic acid metabolism: 3, 1
- Taurine and hypotaurine metabolism: 3, 7
- Fatty Acid Degradation: 3, 4
- Phenylalanine metabolism: 3, 3
- Steroid biosynthesis: 3, 1
- superpathway of chorismate metabolism: 3, 1
- Drug metabolism - cytochrome P450: 3, 3
- Tryptophan metabolism: 3, 2
- D-Glutamine and D-glutamate metabolism: 3, 3
- Tyrosine metabolism: 3, 5
- Limonene and pinene degradation: 2, 1
- Lipopolysaccharide biosynthesis: 2, 2
- beta-Alanine metabolism: 2, 2
- Ascorbate and aldarate metabolism: 2, 2
- Inositol phosphate metabolism: 2, 1
- Arachidonic acid metabolism: 2, 1
- Ether lipid metabolism: 2, 1
- Cyanoamino acid metabolism: 2, 2
- Polycyclic aromatic hydrocarbon degradation: 2, 1
- Lysine degradation: 2, 1
- Chloroalkane and chloroalkene degradation: 2, 3
- D-Alanine metabolism: 2, 1
- Carotenoid biosynthesis: 2, 3
- Glycosphingolipid biosynthesis - ganglio series: 2, 2
- long-chain fatty acid activation: 2, 2
- Glycerolipid metabolism: 2, 4
- Drug metabolism - other enzymes: 2, 2
- Biosynthesis of siderophore group nonribosomal peptides: 1, 1
- S-adenosyl-L-methionine cycle I: 1, 1
- superpathway of purines degradation in plants: 1, 1
- superpathway of (Kdo)2-lipid A biosynthesis: 1, 1
- (aminomethyl)phosphonate degradation: 1, 1
- Phosphonate and phosphinate metabolism: 1, 1
- 2-deoxy-D-glucose 6-phosphate degradation: 1, 3
- pyruvate fermentation to opines: 1, 1
- poly(ribitol phosphate) wall teichoic acid biosynthesis I (B. subtilis): 1, 1
- fructan biosynthesis: 1, 1
- glycerol degradation I: 1, 4
- citrate lyase activation: 1, 1
- Clavulanic acid biosynthesis: 1, 2
- acetyl-CoA fermentation to butanoate II: 1, 1
- Synthesis and degradation of ketone bodies: 1, 1
- Lipoic acid metabolism: 1, 2
- succinoglycan biosynthesis: 1, 2
- superoxide radicals degradation: 1, 1
- Flavone and flavonol biosynthesis: 1, 2
- rubber biosynthesis: 1, 1
- Nitrogen metabolism: 1, 1
- sophoraflavanone G biosynthesis: 1, 1
- glycerol degradation V: 1, 3
- heterolactic fermentation: 1, 2
- ATP biosynthesis: 1, 4
- superpathway of methylglyoxal degradation: 1, 2
- aerobic respiration I (cytochrome c): 1, 1
- 4-hydroxyphenylacetate degradation: 1, 1
- dibenzothiophene desulfurization: 1, 1
- lactose degradation II: 1, 1
- acetoin degradation: 1, 4
- Toluene degradation: 1, 1
- Metabolism of xenobiotics by cytochrome P450: 1, 3
- L-methionine salvage from L-homocysteine: 1, 1
- L-lysine biosynthesis V: 1, 1
- Sesquiterpenoid and triterpenoid biosynthesis: 1, 1
- superpathway of cytosolic glycolysis (plants), pyruvate dehydrogenase and TCA cycle: 1, 1
- C5-Branched dibasic acid metabolism: 1, 1
- sedoheptulose bisphosphate bypass: 1, 2
- pentose phosphate pathway (oxidative branch) I: 1, 1
- Xylene degradation: 1, 1
- 2'-deoxymugineic acid phytosiderophore biosynthesis: 1, 1
- superpathway of pentose and pentitol degradation: 1, 2
- L-leucine degradation I: 1, 0
- L-isoleucine degradation I: 1, 0
- superpathway of ergosterol biosynthesis I: 1, 0
- enterobacterial common antigen biosynthesis: 1, 0
- superpathway of branched chain amino acid biosynthesis: 1, 0

Biomass reaction GramPositiveBiomass auto biomass: 41.2914 ATP + 0.00793966 NAD + 0.00793966 NADP + 0.00793966 CoA + 0.00793966 FAD + 0.00793966 Pyridoxal phosphate + 0.00793966 S-Adenosyl-L-methionine + 0.261005 L-Glutamate + 0.00793966 Heme + 0.00793966 Mn2+ + 0.409331 Glycine + 0.00793966 Zn2+ + 0.267561 L-Alanine + 0.0424026 GTP + 0.323695 L-Lysine + 0.148326 L-Aspartate + 0.00793966 GSH + 0.00793966 Sulfate + 0.193398 L-Arginine + 0.0261242 CTP + 0.261005 L-Glutamine + 0.216753 L-Serine + 0.00793966 TPP + 0.00793966 Cu2+ + 0.113498 L-Methionine + 0.0282247 UTP + 0.00793966 Ca2+ + 0.0544956 L-Tryptophan + 0.176189 L-Phenylalanine + 41.257 H+ + 0.11104 L-Tyrosine + 0.056954 L-Cysteine + 0.00793966 Tetrahydrofolate + 0.00793966 Cl- + 0.34746 L-Leucine + 0.0169137 dATP + 0.00793966 Putrescine + 0.0819482 L-Histidine + 0.161028 L-Proline + 0.148326 L-Asparagine + 0.00793966 Co2+ + 0.307716 L-Valine + 0.186842 L-Threonine + 0.00793966 Calomide + 0.00793966 10-Formyltetrahydrofolate + 0.00793966 K+ + 0.00793966 Riboflavin + 0.0099633 dGTP + 0.00793966 Mg + 0.00793966 Spermidine + 0.270429 L-Isoleucine + 0.00793966 5-Methyltetrahydrofolate + 0.0099633 dCTP + 0.0169137 TTP + 0.00793966 Siroheme + 0.00180606 Bactoprenyl diphosphate + 0.00793966 Fe2+ + 0.00793966 fe3 + 0.00180606 tcam + 0.00793966 ACP + 0.00793966 2-Demethylmenaquinone 8 + 0.00793966 Menaquinone 8 + 0.00858713 phosphatidylethanolamine dioctadecanoyl + 0.00858713 Phosphatidylglycerol dioctadecanoyl + 0.00793966 Ubiquinone-8 + 0.00180606 Peptidoglycan polymer (n subunits) + 0.00180606 glycerol teichoic acid (n=45), linked, unsubstituted + 0.00180606 glycerol teichoic acid (n=45), linked, D-ala substituted + 0.00180606 glycerol teichoic acid (n=45), linked, glucose substituted + 0.00858713 Diisoheptadecanoylphosphatidylethanolamine + 0.00858713 Dianteisoheptadecanoylphosphatidylethanolamine + 0.00858713 Diisoheptadecanoylphosphatidylglycerol + 0.00858713 Dianteisoheptadecanoylphosphatidylglycerol + 0.00180606 Stearoyllipoteichoic acid (n=24), linked, unsubstituted + 0.00180606 Isoheptadecanoyllipoteichoic acid (n=24), linked, unsubstituted + 0.00180606 Anteisoheptadecanoyllipoteichoic acid (n=24), linked, unsubstituted + 0.00180606 Stearoyllipoteichoic acid (n=24), linked, glucose substituted + 0.00180606 Isoheptadecanoyllipoteichoic acid (n=24), linked, glucose substituted + 0.00180606 Anteisoheptadecanoyllipoteichoic acid (n=24), linked, glucose substituted + 0.00180606 Stearoyllipoteichoic acid (n=24), linked, N-acetyl-D-glucosamine + 0.00180606 Isoheptadecanoyllipoteichoic acid (n=24), linked, N-acetyl-D-glucosamine + 0.00180606 Anteisoheptadecanoyllipoteichoic acid (n=24), linked, N-acetyl-D-glucosamine + 0.00180606 Stearoyllipoteichoic acid (n=24), linked, D-alanine substituted + 0.00180606 Isoheptadecanoyllipoteichoic acid (n=24), linked, D-alanine substituted + 0.00180606 Anteisoheptadecanoyllipoteichoic acid (n=24), linked, D-alanine substituted + 0.00858713 Stearoylcardiolipin (B. subtilis) + 0.00858713 Isoheptadecanoylcardiolipin (B. subtilis) + 0.00858713 Anteisoheptadecanoylcardiolipin (B. subtilis) + Protein biosynthesis + DNA replication + RNA transcription => 45.354 H2O + 41.257 ADP + 41.2491 Phosphate + 0.1849 PPi + 0.00793966 Dimethylbenzimidazole + 0.00793966 Cobinamide + Biomass + 0.00793966 apo-ACP + 0.00722423 Peptidoglycan polymer (n-1 subunits)